A KEGG organism pathway
Organism: Burkholderia cepacia ATCC 25416 (Prokaryotes > Bacteria > Betaproteobacteria > Burkholderia)
The steps and any description are KEGG's general ones. This genome's genes are matched to them by orthology.

Reaction sequence 1:
1. Benzoate => (1R,6S)-1,6-Dihydroxycyclohexa-2,4-diene-1-carboxylate. Benzoate + NADH + H+ + Oxygen <=> (1R,6S)-1,6-Dihydroxycyclohexa-2,4-diene-1-carboxylate + NAD+ (R05621, EC 1.14.12.10). Catalysed by benzoate/toluate 1,2-dioxygenase subunit alpha: APZ15_36360; benzoate/toluate 1,2-dioxygenase subunit beta: APZ15_36355; benzoate/toluate 1,2-dioxygenase reductase component: APZ15_36350.
2. (1R,6S)-1,6-Dihydroxycyclohexa-2,4-diene-1-carboxylate => Catechol. (1R,6S)-1,6-Dihydroxycyclohexa-2,4-diene-1-carboxylate + NAD+ <=> Catechol + NADH + CO2 + H+ (R00813, EC 1.3.1.25). Catalysed by dihydroxycyclohexadiene carboxylate dehydrogenase: benD (APZ15_36345).
3. New starting compound: Toluate => cis-1,2-Dihydroxy-4-methylcyclohexa-3,5-diene-1-carboxylate. Toluate + Oxygen + NADH + H+ <=> cis-1,2-Dihydroxy-4-methylcyclohexa-3,5-diene-1-carboxylate + NAD+ (R05290, EC 1.14.12.-). Catalysed by benzoate/toluate 1,2-dioxygenase subunit alpha: APZ15_36360; benzoate/toluate 1,2-dioxygenase subunit beta: APZ15_36355; benzoate/toluate 1,2-dioxygenase reductase component: APZ15_36350.
4. cis-1,2-Dihydroxy-4-methylcyclohexa-3,5-diene-1-carboxylate => 4-Methylcatechol. cis-1,2-Dihydroxy-4-methylcyclohexa-3,5-diene-1-carboxylate + NAD+ <=> 4-Methylcatechol + CO2 + NADH + H+ (R05292, EC 1.3.1.67). Catalysed by dihydroxycyclohexadiene carboxylate dehydrogenase: benD.
5. New starting compound: o-Toluate => 1,2-Dihydroxy-6-methylcyclohexa-3,5-dienecarboxylate. o-Toluate + Oxygen + NADH + H+ <=> 1,2-Dihydroxy-6-methylcyclohexa-3,5-dienecarboxylate + NAD+ (R05428, EC 1.14.12.-). Catalysed by benzoate/toluate 1,2-dioxygenase subunit alpha: APZ15_36360; benzoate/toluate 1,2-dioxygenase subunit beta: APZ15_36355; benzoate/toluate 1,2-dioxygenase reductase component: APZ15_36350.
6. 1,2-Dihydroxy-6-methylcyclohexa-3,5-dienecarboxylate => 2,3-Dihydroxytoluene. 1,2-Dihydroxy-6-methylcyclohexa-3,5-dienecarboxylate + NAD+ <=> 2,3-Dihydroxytoluene + NADH + CO2 + H+ (R05314, EC 1.3.1.68). Catalysed by dihydroxycyclohexadiene carboxylate dehydrogenase: benD.
7. New starting compound: m-Methylbenzoate => 1,6-Dihydroxy-5-methylcyclohexa-2,4-dienecarboxylate. m-Methylbenzoate + NADH + Oxygen + H+ <=> 1,6-Dihydroxy-5-methylcyclohexa-2,4-dienecarboxylate + NAD+ (R05665, EC 1.14.12.-). Catalysed by benzoate/toluate 1,2-dioxygenase subunit alpha: APZ15_36360; benzoate/toluate 1,2-dioxygenase subunit beta: APZ15_36355; benzoate/toluate 1,2-dioxygenase reductase component: APZ15_36350.
8. 1,6-Dihydroxy-5-methylcyclohexa-2,4-dienecarboxylate => 2,3-Dihydroxytoluene. 1,6-Dihydroxy-5-methylcyclohexa-2,4-dienecarboxylate + NAD+ <=> 2,3-Dihydroxytoluene + CO2 + NADH + H+ (R05309, EC 1.3.1.-). Catalysed by dihydroxycyclohexadiene carboxylate dehydrogenase: benD.

Reaction sequence 2 (genes listed for only part of it):
1. p-Xylene => 4-Methylbenzyl alcohol. Reaction R05288. No gene is listed for this step.
2. 4-Methylbenzyl alcohol => p-Tolualdehyde. 4-Methylbenzyl alcohol + NAD+ <=> p-Tolualdehyde + NADH + H+ (R05282, EC 1.1.1.90). Catalysed by aryl-alcohol dehydrogenase: APZ15_36385.
3. p-Tolualdehyde => Toluate. p-Tolualdehyde + NADP+ + H2O <=> Toluate + NADPH + H+ (R05289, EC 1.2.1.28). Catalysed by benzaldehyde dehydrogenase (NAD): APZ15_29780, APZ15_36380.
4. New starting compound: o-Xylene => 2-Methylbenzyl alcohol. Reaction R05442. No gene is listed for this step.
5. 2-Methylbenzyl alcohol => 2-Methylbenzaldehyde. 2-Methylbenzyl alcohol + NAD+ <=> 2-Methylbenzaldehyde + NADH + H+ (R05348, EC 1.1.1.90). Catalysed by aryl-alcohol dehydrogenase: APZ15_36385.
6. 2-Methylbenzaldehyde => o-Toluate. 2-Methylbenzaldehyde + NADP+ + H2O <=> o-Toluate + NADPH + H+ (R05663, EC 1.2.1.28). Catalysed by benzaldehyde dehydrogenase (NAD): APZ15_29780, APZ15_36380.
7. New starting compound: m-Xylene => 3-Methylbenzyl alcohol. Reaction R05443. No gene is listed for this step.
8. 3-Methylbenzyl alcohol => 3-Methylbenzaldehyde. 3-Methylbenzyl alcohol + NAD+ <=> 3-Methylbenzaldehyde + NADH + H+ (R05347, EC 1.1.1.90). Catalysed by aryl-alcohol dehydrogenase: APZ15_36385.
9. 3-Methylbenzaldehyde => m-Methylbenzoate. 3-Methylbenzaldehyde + NADP+ + H2O <=> m-Methylbenzoate + NADPH + H+ (R05664, EC 1.2.1.28). Catalysed by benzaldehyde dehydrogenase (NAD): APZ15_29780, APZ15_36380.

Further reactions:
  2-Hydroxy-2,4-pentadienoate => 4-Hydroxy-2-oxopentanoate. 2-Hydroxy-2,4-pentadienoate + H2O <=> 4-Hydroxy-2-oxopentanoate (R02601, EC 4.2.1.80). Catalysed by 2-oxopent-4-enoate/cis-2-oxohex-4-enoate hydratase: APZ15_31155.
  4-Hydroxy-2-oxopentanoate => Pyruvate + Acetaldehyde. Acetaldehyde + Pyruvate <=> 4-Hydroxy-2-oxopentanoate (R00750, EC 4.1.3.39). Catalysed by 4-hydroxy-2-oxovalerate/4-hydroxy-2-oxohexanoate aldolase: APZ15_31145.
  Acetaldehyde <=> Acetyl-CoA. Acetaldehyde + CoA + NAD+ <=> Acetyl-CoA + NADH + H+ (R00228, EC 1.2.1.10). Catalysed by acetaldehyde/propanal dehydrogenase: APZ15_31150.
  2-Hydroxy-5-methyl-cis,cis-muconate <=> 2-Oxo-5-methyl-cis-muconate (R05389, EC 5.3.2.6). Catalysed by 4-oxalocrotonate tautomerase: APZ15_20000, APZ15_21230, APZ15_29625, APZ15_37970.
  2-Hydroxy-cis-hex-2,4-dienoate => 4-Hydroxy-2-oxohexanoic acid. 2-Hydroxy-cis-hex-2,4-dienoate + H2O <=> 4-Hydroxy-2-oxohexanoic acid (R05864, EC 4.2.1.132). Catalysed by 2-oxopent-4-enoate/cis-2-oxohex-4-enoate hydratase: APZ15_31155.
  4-Hydroxy-2-oxohexanoic acid => Pyruvate + Propanal. Propanal + Pyruvate <=> 4-Hydroxy-2-oxohexanoic acid (R05298, EC 4.1.3.43). Catalysed by 4-hydroxy-2-oxovalerate/4-hydroxy-2-oxohexanoate aldolase: APZ15_31145.
  Propanal <=> Propanoyl-CoA. Propanal + NAD+ + CoA <=> Propanoyl-CoA + NADH + H+ (R09097, EC 1.2.1.87). Catalysed by acetaldehyde/propanal dehydrogenase: APZ15_31150.
  Toluate => cis-1,2-Dihydroxy-4-methylcyclohexa-3,5-diene-1-carboxylate. Toluate + Oxygen + NADPH + H+ <=> cis-1,2-Dihydroxy-4-methylcyclohexa-3,5-diene-1-carboxylate + NADP+ (R05291, EC 1.14.12.-). Catalysed by benzoate/toluate 1,2-dioxygenase subunit alpha: APZ15_36360; benzoate/toluate 1,2-dioxygenase subunit beta: APZ15_36355; benzoate/toluate 1,2-dioxygenase reductase component: APZ15_36350.
  cis-1,2-Dihydroxy-4-methylcyclohexa-3,5-diene-1-carboxylate => 4-Methylcatechol. cis-1,2-Dihydroxy-4-methylcyclohexa-3,5-diene-1-carboxylate + NADP+ <=> 4-Methylcatechol + CO2 + NADPH + H+ (R05293, EC 1.3.1.67). Catalysed by dihydroxycyclohexadiene carboxylate dehydrogenase: benD.

This pathway is Xylene degradation - Burkholderia cepacia ATCC 25416.
KEGG pathway bcep00622
Class: Metabolism > Xenobiotics biodegradation and metabolism

Modules complete in this genome:
  Benzoate degradation, benzoate => catechol / methylbenzoate => methylcatechol (M00551)
